S83_minglc_871_04-11-2021 (andreas-wagner-uzh/community-assembly-2022): Tyrosine metabolism
Organism: an organism or community that the file does not name
6 reactions.
The model file names no subsystems; reactions are grouped by the subsystem or pathway that their identifiers have in BiGG, VMH, KEGG or MetaCyc, so a group may be only a fragment of its pathway.

1. 3-Maleylpyruvate cis-trans-isomerase
   Maleylpyruvate → 3-Fumarylpyruvate  (cytosol)

2. 3,4-Dihydroxyphenylacetaldehyde:NAD+ oxidoreductase
   H2O + NAD + 34dhpac ⇌ NADH + H+ + Homoprotocatechuate  (cytosol)

3. 4-Hydroxyphenylpyruvate:oxygen oxidoreductase (decarboxylating)
   O2 + 2 p-hydroxyphenylpyruvate → 2 CO2 + 2 4-Hydroxyphenylacetate  (cytosol)

4. rxn01826
   O2 + Homogentisate → H2O + CO2 + Gentisate aldehyde  (cytosol)

5. 4-Maleylacetoacetate cis-trans-isomerase
   4-Maleylacetoacetate → Fumarylacetoacetate  (cytosol)

6. L-Tyrosine,L-dopa:oxygen oxidoreductase
   O2 + L-Tyrosine ⇌ H2O + Dopaquinone  (cytosol)